SRR9205534.asm1 (Gibbons-Lab/2021_microbiome_course_data): NAD Metabolism
Organism: an organism or community that the file does not name
7 reactions and 6 genes.
The model file names no subsystems; reactions are grouped by the subsystem or pathway that their identifiers have in BiGG, VMH, KEGG or MetaCyc, so a group may be only a fragment of its pathway.

1. Deamino-NAD+ nucleotidohydrolase (DNADDP), EC 3.6.1.22, 3.6.1.9
   Deamino-NAD+ + H2O => AMP + 2 H+ + Nicotinate D-ribonucleotide  (cytosol)
   Genes: k141_49_3

2. 5'-nucleotidase (NT5C), EC 3.1.3.-, 3.1.3.5
   H2O + Nicotinate D-ribonucleotide => Nicotinate D-ribonucleoside + Phosphate  (cytosol)
   Genes: k141_60_162

3. Nicotinate-mononucleotide adenylyltransferase (NADS2), EC 6.3.5.1
   ATP + Deamino-NAD+ + L-Glutamine + H2O => AMP + L-Glutamate + H+ + NAD+ + Diphosphate  (cytosol)
   Genes: k141_13_44 or k141_26_3

4. Nicotinamide ribonucleotide phosphohydrolase (NMNHYD), EC 3.1.3.-, 3.1.3.5
   H2O + NMN => Phosphate + N Ribosylnicotinamide  (cytosol)
   Genes: k141_60_162

5. Purine nucleoside phosphorylase (PNP), EC 2.4.2.1
   Phosphate + N Ribosylnicotinamide <=> H+ + Nicotinamide + Alpha-D-Ribose 1-phosphate  (cytosol)
   Genes: k141_32_61 or k141_45_23

6. NMN synthetase (NMNS), EC 2.4.2.12
   H+ + Nicotinamide + 5-Phospho-alpha-D-ribose 1-diphosphate => NMN + Diphosphate  (cytosol)

7. Nucleotide phosphatase (NP1), EC 2.4.2.1
   H+ + Nicotinate + Alpha-D-Ribose 1-phosphate => Nicotinate D-ribonucleoside + Phosphate  (cytosol)
   Genes: k141_32_61